Cardiolipin Biosynthesis CL(10:0/16:0/i-16:0/i-16:0) (SMP0178298)

Organism: Homo sapiens
Category: Metabolite Pathway / Metabolic

Description
Cardiolipin (CL) is an important component of the inner mitochondrial membrane where it constitutes about 20% of the total lipid composition. It is essential for the optimal function of numerous enzymes that are involved in mitochondrial energy metabolism (Wikipedia). Cardiolipin biosynthesis occurs mainly in the mitochondria, but there also exists an alternative synthesis route for CDP-diacylglycerol that takes place in the endoplasmic reticulum. This second route may supplement this pathway. All membrane-localized enzymes are coloured dark green in the image. First, dihydroxyacetone phosphate (or glycerone phosphate) from glycolysis is used by the cytosolic enzyme glycerol-3-phosphate dehydrogenase [NAD(+)] to synthesize sn-glycerol 3-phosphate. Second, the mitochondrial outer membrane enzyme glycerol-3-phosphate acyltransferase esterifies an acyl-group to the sn-1 position of sn-glycerol 3-phosphate to form 1-acyl-sn-glycerol 3-phosphate (lysophosphatidic acid or LPA). Third, the enzyme 1-acyl-sn-glycerol-3-phosphate acyltransferase converts LPA into phosphatidic acid (PA or 1,2-diacyl-sn-glycerol 3-phosphate) by esterifying an acyl-group to the sn-2 position of the glycerol backbone. PA is then transferred to the inner mitochondrial membrane to continue cardiolipin synthesis. Fourth, magnesium-dependent phosphatidate cytidylyltransferase catalyzes the conversion of PA into CDP-diacylglycerol. Fifth, CDP-diacylglycerol--glycerol-3-phosphate 3-phosphatidyltransferase synthesizes phosphatidylglycerophosphate (PGP). Sixth, phosphatidylglycerophosphatase and protein-tyrosine phosphatase dephosphorylates PGP to form phosphatidylglycerol (PG). Last, cardiolipin synthase catalyzes the synthesis of cardiolipin by transferring a phosphatidyl group from a second CDP-diacylglycerol to PG. It requires a divalent metal cation cofactor.

Reactions among these elements
1. Dihydroxyacetone phosphate + NADH => Glycerol 3-phosphate + NAD; catalysed by Glycerol-3-phosphate dehydrogenase [NAD(+)], cytoplasmic (GPD1)
2. Decanoyl-CoA + Glycerol 3-phosphate => Coenzyme A + LysoPA(10:0/0:0); catalysed by Glycerol-3-phosphate acyltransferase (GPAM), glycerol-3-phosphate acyltransferase

Proteins
Glycerol-3-phosphate dehydrogenase [NAD(+)], cytoplasmic (GPD1, P21695); 1-Acyl-sn-glycerol-3-phosphate acyltransferase epsilon (AGPAT5, Q9NUQ2); Phosphatidate cytidylyltransferase 2 (CDS2, O95674); CDP-diacylglycerol--glycerol-3-phosphate 3-phosphatidyltransferase, mitochondrial (PGS1, Q32NB8); Phosphatidylglycerophosphatase and protein-tyrosine phosphatase 1 (PTPMT1, Q8WUK0); Cardiolipin synthase (CRLS1, Q9UJA2); Glycerol-3-phosphate acyltransferase

Genes in the diagram
GPAM

Metabolites
CDP-DG(10:0/16:0); CDP-DG(i-16:0/i-16:0); Coenzyme A; Cytidine monophosphate; Cytidine triphosphate; Decanoyl-CoA; Dihydroxyacetone phosphate; Glycerol 3-phosphate; Hydrogen Ion; LysoPA(10:0/0:0); NAD; NADH; PA(10:0/16:0); PG(16:0/16:0); PGP(10:0/16:0); Phosphate; Pyrophosphate; Water

References
PMID 16678169, PMID 21173190, PMID 22409430, PMID 18238778, PMID 16460752, PMID 24549054, PMID 7772607, PMID 14702039, PMID 17974005